muropeptide degradation in an organism or community that the file does not name
Subsystem of B_wexlerae (DriesClose/Validation-PaRMMoSaHN), a genome-scale metabolic model of an organism or community that the file does not name. It holds 12 reactions and 1 gene.

reaction | equation | compartment | EC | gene rule | PMID
rxn00650_c0: L-cysteinylglycine dipeptidase | H2O + Cys-Gly -> Glycine + L-Cysteine | cytosol | 3.4.13.18 | KMAKEL_20690 | -
rxn00865_c0: Nalpha-(beta-alanyl)-L-histidine hydrolase | H2O + Carnosine <-> beta-Alanine + L-Histidine | cytosol | 3.4.13.18 | KMAKEL_20690 | -
rxn01464_c0: alpha-Aminobutyryl histidine hydrolase | H2O + Homocarnosine <-> L-Histidine + GABA | cytosol | 3.4.13.18 | KMAKEL_20690 | -
rxn08775_c0: L-alanyl-gamma-L-glutamate peptidase | H2O + L-alanine-L-glutamate <-> L-Glutamate + L-Alanine | cytosol | 3.4.13.18 | KMAKEL_20690 | -
rxn12633_c0: aminopeptidase | H2O + ala-L-asp-L -> L-Alanine + L-Aspartate | cytosol | 3.4.13.18 | KMAKEL_20690 | -
rxn12635_c0: aminopeptidase | H2O + Gly-Met -> L-Methionine + Glycine | cytosol | 3.4.13.18 | KMAKEL_20690 | -
rxn12637_c0: aminopeptidase | H2O + gly-asp-L -> L-Aspartate + Glycine | cytosol | 3.4.13.18 | KMAKEL_20690 | -
rxn12639_c0: aminopeptidase | H2O + Ala-Gln -> L-Glutamine + L-Alanine | cytosol | 3.4.13.18 | KMAKEL_20690 | -
rxn12641_c0: aminopeptidase | H2O + L-alanylglycine -> L-Alanine + Glycine | cytosol | 3.4.13.18 | KMAKEL_20690 | -
rxn12642_c0: aminopeptidase | H2O + Ala-His -> L-Alanine + L-Histidine | cytosol | 3.4.13.18 | KMAKEL_20690 | -
rxn12643_c0: aminopeptidase | H2O + Ala-Leu -> L-Alanine + L-Leucine | cytosol | 3.4.13.18 | KMAKEL_20690 | -
rxn12646_c0: aminopeptidase | H2O + Gly-Gln -> L-Glutamine + Glycine | cytosol | 3.4.13.18 | KMAKEL_20690 | -